SRR9221955.asm1 (Gibbons-Lab/2021_microbiome_course_data): genome-scale metabolic model of an organism or community that the file does not name
File SRR9221955.asm1.xml.gz in the GitHub repository Gibbons-Lab/2021_microbiome_course_data.
Description: This model was built with CarveMe version 1.5.1

The model has 2327 reactions, 1425 metabolites and 702 genes. Metabolites by compartment: cytosol 898, extracellular space 283, periplasm 244.
The model file names no subsystems; reactions are grouped by the subsystem or pathway that their identifiers have in BiGG, VMH, KEGG or MetaCyc, so a group may be only a fragment of its pathway.

Subsystems (reactions, genes):
- Exchange and demand reactions: 281, 0
- Transport: 182, 156
- Transport, Inner Membrane: 180, 116
- Nucleotide Salvage Pathway: 118, 60
- Alternate Carbon Metabolism: 112, 102
- Glycerophospholipid metabolism: 107, 21
- Cofactor and Prosthetic Group Biosynthesis: 102, 88
- Transport, Outer Membrane Porin: 85, 7
- Transport, extracellular: 55, 38
- Nucleotide Metabolism: 51, 22
- Inorganic Ion Transport and Metabolism: 49, 63
- Reactions with no subsystem: 36, 24
- Arginine and proline metabolism: 36, 24
- Cell Envelope Biosynthesis: 35, 29
- Amino Acid Metabolism: 34, 17
- Transport, Outer Membrane: 33, 0
- Glycolysis / Gluconeogenesis: 30, 43
- Purine and Pyrimidine Biosynthesis: 29, 28
- Murein Recycling: 26, 24
- Valine, leucine, and isoleucine metabolism: 22, 10
- PHAs Metabolism: 22, 1
- Oxidative Phosphorylation: 20, 23
- Transport, ABC system: 19, 10
- Cofactor and Prosthetic Group Metabolism: 19, 24
- Methionine Metabolism: 18, 15
- Threonine and Lysine Metabolism: 18, 21
- Tyrosine, Tryptophan, and Phenylalanine Metabolism: 18, 13
- Carbohydrates and related molecules: 16, 10
- Cysteine Metabolism: 15, 15
- Pyruvate metabolism: 15, 21
- Starch and sucrose metabolism: 14, 15
- Nitrogen metabolism: 14, 8
- Pentose phosphate pathway: 14, 15
- Nucleotides and nucleic acids: 13, 8
- Folate Metabolism: 13, 12
- Alternate Carbon and Nitrogen source, Dipeptide Metabolism: 13, 1
- Secondary transporters: 12, 14
- Butanoate metabolism: 12, 10
- Purine metabolism: 12, 10
- ATP-driven transport: 12, 14
- Fatty Acid Metabolism: 12, 3
- Amino acids and related molecules: 11, 7
- Glycine and Serine Metabolism: 11, 12
- Histidine metabolism: 11, 5
- Carbohydrate Metabolism: 10, 9
- Citric Acid Cycle: 10, 10
- Xenobiotic tolerance: 10, 1
- Murein Biosynthesis: 10, 8
- Fructose and mannose metabolism: 9, 7
- Vitamins and Cofactor Biosynthesis: 8, 5
- Alanine and Aspartate Metabolism: 8, 14
- Pyrimidine metabolism: 8, 7
- Metabolite Repair: 8, 1
- Membrane Lipid Metabolism: 7, 7
- Galactose metabolism: 7, 8
- Folate biosynthesis: 7, 4
- Glutamate metabolism: 7, 13
- Lipid Metabolism: 7, 5
- Glycine, serine and threonine metabolism: 6, 6
- Aromatic Compound degradation: 6, 3
- Transport of unknown mechanism: 6, 1
- Alternate Carbon and Nitrogen source, Amines and Polyamines Metabolism: 6, 2
- Polyprenyl Metabolism: 6, 3
- Iron uptake and metabolism: 6, 6
- Mannan Metabolism: 6, 0
- Energy Production and Conversion: 5, 4
- Methylglyoxal Metabolism: 5, 10
- Nucleotides: 5, 2
- Lysine metabolism: 5, 2
- Glyoxylate and dicarboxylate metabolism: 5, 6
- NAD Metabolism: 5, 4
- Fatty acid activation: 5, 1
- Other Amino Acid Metabolism: 4, 3
- Selenoamino acid metabolism: 4, 2
- Lysine biosynthesis: 4, 5
- TCA cycle: 4, 3
- Redox Metabolism: 4, 4
- PEP-dependent transporter: 4, 7
- Oxidoreduction of electron transfer metabolites: 4, 6
- Membrane bioenergetics: 4, 5
- Pyrimidine catabolism: 4, 2
- Valine, leucine and isoleucine degradation: 4, 1
- Fatty acid synthesis: 4, 6
- Terpenoid backbone biosynthesis: 4, 4
- Xylan Metabolism: 4, 2
- Anaplerotic Reactions: 4, 4
- Central Metabolism: 3, 2
- Pantothenate and CoA biosynthesis: 3, 1
- Riboflavin metabolism: 3, 4
- Purine metabolism (De novo): 3, 4
- Vitamin B12 and protoheme metabolism: 3, 3
- Sulfur metabolism: 3, 2
- Transport, solvent extrusion: 3, 1
- Vitamin B6 metabolism: 3, 1
- Thiamine metabolism: 3, 1
- Cell Wall/Membrane/Envelope Metabolism: 3, 3
- Alanine, aspartate and glutamate metabolism: 2, 3
- Fatty Acid Degradation: 2, 1
- Stickland Reaction: 2, 2
- Glycerolipid metabolism: 2, 5
- Tryptophan metabolism: 2, 4
- Phenylalanine, tyrosine and tryptophan biosynthesis: 2, 2
- One carbon pool by folate: 2, 3
- Alternate Carbon, Ascorbate and Aldarate Metabolism: 2, 1
- Phosphate and sulfur: 2, 0
- Glucan Metabolism: 2, 1
- Glyoxylate Metabolism: 2, 2
- Glutathione metabolism: 2, 3
- Lipids: 2, 5
- Nitrite metabolism: 2, 2
- Nicotinate and nicotinamide metabolism: 2, 1
- Channel-type facilitator: 2, 6
- Biomass and maintenance functions: 2, 2
- Phenylalanine metabolism: 2, 1
- Phosphonate and phosphate metabolism: 2, 2
- Inorganic polyphosphates metabolism: 2, 1
- Aminosugar metabolism: 2, 4
- 1 2 Propanediol Catabolism: 1, 0
- Alternate Carbon: 1, 1
- Aromatic Acid Breakdown: 1, 1
- Cofactor and Prosthetic Group Biosynthesis, Thiamine Metabolism: 1, 0
- Aminosugars metabolism: 1, 1
- Vitamins & Cofactor Biosynthesis: 1, 0
- aminophosphonate metabolism: 1, 0
- Coenzymes and prosthetic groups: 1, 1
- IMP Biosynthesis: 1, 2
- Lysine degradation: 1, 0
- Cofactor and Prosthetic Group Biosynthesis, Pantothenate and CoA Biosynthesis: 1, 1
- Pentose and glucuronate interconversions: 1, 2
- Urea cycle/amino group metabolism: 1, 1
- Cell Envelope Biosynthesis, Cellulose Metabolism: 1, 1
- Alternate Carbon and Nitrogen source, Nucleotide Metabolism: 1, 0
- Other function: 1, 1
- Carbon metabolism: 1, 0
- Pyrimidine Biosynthesis: 1, 1
- Methionine Salvage: 1, 0
- Methane metabolism: 1, 4
- Cholesterol metabolism: 1, 4
- Hydrogen production: 1, 3
- Teichoic acid biosynthesis: 1, 2
- Sulfite metabolism: 1, 0
- Citrate cycle (TCA cycle): 1, 1
- Fatty acid elongation: 1, 5
- Laminarine Metabolism: 1, 1
- Photosynthesis: 1, 1
- Inositol Metabolism: 1, 0
- Propanoate metabolism: 1, 0
- beta-Alanine metabolism: 1, 1
- Respiratory chain: 1, 1
- Other: 1, 0
- Ubiquinone and other terpenoid-quinone biosynthesis: 1, 2
- ORN transport: 1, 1
- Porphyrin and chlorophyll metabolism: 1, 1
- Aromatic Compounds Degradation, Phenylacetyl CoA Catabolom: 1, 0
- Aromatic Compounds Degradation, Homogentisate pathway: 1, 0
- CoA Biosynthesis: 1, 1
- Translation: 1, 2
- Raffinose Metabolism: 1, 3
- Alternate Carbon source: 1, 1
- ROS Detoxification: 1, 1
- Glycogen and sucrose metabolism: 1, 1
- FUM transport: 1, 0
- Thiamin Biosynthesis: 1, 1
- Amino sugar and nucleotide sugar metabolism: 1, 1
- Peptidoglycan Metabolism: 1, 1
- UREA CYCLE: 1, 0

Biomass reaction Biomass reaction: 0.000223 10-Formyltetrahydrofolate + 0.513689 L-Alanine + 0.000223 S-Adenosyl-L-methionine + 0.295792 L-Arginine + 0.241055 L-Asparagine + 0.241055 L-Aspartate + 54.1248 ATP + 0.005205 Calcium + 0.005205 Chloride + 0.000576 Coenzyme A + 0.0001 Co2+ + 0.133508 CTP + 0.000709 Copper + 0.09158 L-Cysteine + 0.026166 DATP + 0.027017 DCTP + 0.027017 DGTP + 0.026166 DTTP + 0.000223 Flavin adenine dinucleotide oxidized + 0.006715 Fe2+ + 0.007808 Iron (Fe3+) + 0.26316 L-Glutamine + 0.26316 L-Glutamate + 0.612638 Glycine + 0.215096 GTP + 48.6015 H2O + 0.094738 L-Histidine + 0.290529 L-Isoleucine + 0.195193 Potassium + 0.450531 L-Leucine + 0.343161 L-Lysine + 0.153686 L-Methionine + 0.008675 Magnesium + 0.000223 5,10-Methylenetetrahydrofolate + 0.000691 Manganese + 0.0001 Menaquinol 8 + 0.001831 Nicotinamide adenine dinucleotide + 0.000447 Nicotinamide adenine dinucleotide phosphate + 0.185265 L-Phenylalanine + 0.221055 L-Proline + 0.000223 Pyridoxal 5'-phosphate + 0.000223 Riboflavin C17H20N4O6 + 0.215792 L-Serine + 0.004338 Sulfate + 0.000223 5,6,7,8-Tetrahydrofolate + 0.000223 Thiamine diphosphate + 0.253687 L-Threonine + 0.056843 L-Tryptophan + 0.137896 L-Tyrosine + 0.1 Undecaprenyl-diphospho-N-acetylmuramoyl-(N-acetylglucosamine)-L-ala-D-glu-meso-2,6-diaminopimeloyl-D-ala-D-ala + 0.144104 UTP + 0.423162 L-Valine + 0.000341 Zinc => 53.95 ADP + 53.95 H+ + 53.9457 Phosphate + 0.773903 Diphosphate